59561.26 (emmamglass/ProbioticsAndWomensHealth): Lipopolysaccharide biosynthesis
Organism: Trueperella bernardiae
3 reactions and 3 genes.
The model file names no subsystems; reactions are grouped by the subsystem or pathway that their identifiers have in BiGG, VMH, KEGG or MetaCyc, so a group may be only a fragment of its pathway.
Gene identifiers with a prefix, such as bacc:BRDCF_p905, appear to be sequence matches in KEGG and can belong to other species.

reaction | equation | compartment | EC | gene rule | PMID
rxn03159_c: Udp-2,3-Bis(3-Hydroxytetradecanoyl)Glucosamine:2,3-Bis-(3-Hydroxytetradecanoyl)-Alpha-D-Glucosaminyl-1-Phosphate 2,3-Bis(3-Hydroxytetradecanoyl)-Glucosaminyltransferase | UDP-2,3-bis(3-hydroxytetradecanoyl)glucosamine + Lipid X <-> Lipid A disaccharide + UDP | cytosol | 2.4.1.182 | bacc:BRDCF_p905 | -
rxn20026_c: LAUROYLACYLTRAN-RXN | kdo2-lipid iva + Dodecanoyl-ACP <-> Lauroyl-KDO2-lipid IV(A) + ACP | cytosol | 2.3.1.-, 2.3.1.241 | afw:Anae109_2579 | -
rxn06729_c: (R)-3-Hydroxytetradecanoly-[Acyl-Carrier-Protein]:Udp-N-Acetyl-Glucosamine 3-O-(3-Hydroxytetradecanoyl)Transferase | HMA + UDP-N-acetylglucosamine + H+ <-> UDP-3-O-(beta-hydroxymyristoyl)-N-acetylglucosamine + ACP | cytosol | 2.3.1.129 | rpi:Rpic_0635 | -